# Pyruvate metabolism - Enterobacter cloacae ECNIH4
KEGG pathway ecln00620
Organism: Enterobacter cloacae ECNIH4 (Prokaryotes > Bacteria > Enterobacteria > Enterobacter)
Derived from the reference map by orthology, which does not show that the pathway is active here.
Class: Metabolism > Carbohydrate metabolism

## Pyruvate oxidation, pyruvate => acetyl-CoA (module M00307, complete in this genome)
(1) Pyruvate + Thiamin diphosphate => 2-(alpha-Hydroxyethyl)thiamine diphosphate. Pyruvate + Thiamin diphosphate <=> 2-(alpha-Hydroxyethyl)thiamine diphosphate + CO2 (R00014, EC 1.2.4.1). Catalysed by pyruvate dehydrogenase E1 component: aceE (ECNIH4_19015).
(2) 2-(alpha-Hydroxyethyl)thiamine diphosphate + Enzyme N6-(lipoyl)lysine <=> [Dihydrolipoyllysine-residue acetyltransferase] S-acetyldihydrolipoyllysine + Thiamin diphosphate (R03270, EC 1.2.4.1). Catalysed by pyruvate dehydrogenase E1 component: aceE.
(3) [Dihydrolipoyllysine-residue acetyltransferase] S-acetyldihydrolipoyllysine <=> Acetyl-CoA + Enzyme N6-(dihydrolipoyl)lysine. Acetyl-CoA + Enzyme N6-(dihydrolipoyl)lysine <=> CoA + [Dihydrolipoyllysine-residue acetyltransferase] S-acetyldihydrolipoyllysine (R02569, EC 2.3.1.12). Catalysed by pyruvate dehydrogenase E2 component (dihydrolipoyllysine-residue acetyltransferase): aceF (ECNIH4_19010).
Alternative to steps 1-3: Pyruvate => Acetyl-CoA. Pyruvate + CoA + NAD+ <=> Acetyl-CoA + CO2 + NADH + H+ (R00209, EC 1.2.1.104). Catalysed by pyruvate dehydrogenase E1 component: aceE; dihydrolipoyl dehydrogenase: ECNIH4_19005; pyruvate dehydrogenase E2 component (dihydrolipoyllysine-residue acetyltransferase): aceF. Alternatively: 2 Reduced ferredoxin + Acetyl-CoA + CO2 + 2 H+ <=> 2 Oxidized ferredoxin + Pyruvate + CoA (R01196, EC 1.2.7.1). Catalysed by pyruvate-ferredoxin/flavodoxin oxidoreductase: ECNIH4_11025. Alternatively: Pyruvate + CoA + Oxidized flavodoxin <=> Acetyl-CoA + CO2 + Reduced flavodoxin (R10866, EC 1.2.8.1). Catalysed by pyruvate-ferredoxin/flavodoxin oxidoreductase: ECNIH4_11025.
(4) Enzyme N6-(dihydrolipoyl)lysine <=> Enzyme N6-(lipoyl)lysine. Enzyme N6-(dihydrolipoyl)lysine + NAD+ <=> Enzyme N6-(lipoyl)lysine + NADH + H+ (R07618, EC 1.8.1.4). Catalysed by dihydrolipoyl dehydrogenase: ECNIH4_19005.

## Phosphate acetyltransferase-acetate kinase pathway, acetyl-CoA => acetate (module M00579, complete in this genome)
(1) Acetyl-CoA <=> Acetyl phosphate. Acetyl-CoA + Orthophosphate <=> CoA + Acetyl phosphate (R00230, EC 2.3.1.8). Catalysed by phosphate acetyltransferase: ECNIH4_07125.
(2) Acetyl phosphate <=> Acetate. ATP + Acetate <=> ADP + Acetyl phosphate (R00315, EC 2.7.2.1). Catalysed by acetate kinase: ECNIH4_07130.

## CAM (Crassulacean acid metabolism), dark (module M00168, complete in this genome)
(1) Phosphoenolpyruvate + CO2 => Oxaloacetate. Orthophosphate + Oxaloacetate <=> H2O + Phosphoenolpyruvate + CO2 (R00345, EC 4.1.1.31). Catalysed by phosphoenolpyruvate carboxylase: ECNIH4_22155.
(2) Oxaloacetate <=> (S)-Malate. (S)-Malate + NAD+ <=> Oxaloacetate + NADH + H+ (R00342, EC 1.1.1.37). Catalysed by malate dehydrogenase: ECNIH4_02730.

## Further reactions
(S)-Malate <=> Pyruvate + CO2. (S)-Malate + NADP+ <=> Pyruvate + CO2 + NADPH + H+ (R00216, EC 1.1.1.40). Catalysed by malate dehydrogenase (oxaloacetate-decarboxylating)(NADP+): ECNIH4_06610.
Pyruvate <=> Phosphoenolpyruvate. ATP + Pyruvate + H2O <=> AMP + Phosphoenolpyruvate + Orthophosphate (R00199, EC 2.7.9.2). Catalysed by pyruvate, water dikinase: ECNIH4_13380.
Phosphoenolpyruvate => Pyruvate. ATP + Pyruvate <=> ADP + Phosphoenolpyruvate (R00200, EC 2.7.1.40). Catalysed by pyruvate kinase: ECNIH4_09305, ECNIH4_13235.
Acetyl phosphate => Acetate. Acetyl phosphate + H2O <=> Acetate + Orthophosphate (R00317, EC 3.6.1.7). Catalysed by acylphosphatase: ECNIH4_14740.
Acetyl-CoA + Formate <=> Pyruvate. Acetyl-CoA + Formate <=> CoA + Pyruvate (R00212, EC 2.3.1.54). Catalysed by formate C-acetyltransferase: ECNIH4_03285, ECNIH4_15035.
Acetate <=> Acetyl adenylate. ATP + Acetate <=> Diphosphate + Acetyl adenylate (R00316, EC 6.2.1.1). Catalysed by acetyl-CoA synthetase: ECNIH4_21165.
Acetyl adenylate <=> Acetyl-CoA. Acetyl adenylate + CoA <=> AMP + Acetyl-CoA (R00236, EC 6.2.1.1). Catalysed by acetyl-CoA synthetase: ECNIH4_21165.
Acetyl-CoA => Acetoacetyl-CoA. 2 Acetyl-CoA <=> CoA + Acetoacetyl-CoA (R00238, EC 2.3.1.9). Catalysed by acetyl-CoA C-acetyltransferase: ECNIH4_13440, ECNIH4_04585.
Acetyl-CoA => (S)-Malate. (S)-Malate + CoA <=> Acetyl-CoA + H2O + Glyoxylate (R00472, EC 2.3.3.9). Catalysed by malate synthase: ECNIH4_21615.
(S)-Malate <=> Pyruvate. (S)-Malate + NAD+ <=> Pyruvate + CO2 + NADH + H+ (R00214, EC 1.1.1.38). Catalysed by malate dehydrogenase (oxaloacetate-decarboxylating): ECNIH4_11380.
Pyruvate => Acetate. Pyruvate + Ubiquinone + H2O <=> Acetate + Ubiquinol + CO2 (R03145, EC 1.2.5.1). Catalysed by pyruvate dehydrogenase (quinone): ECNIH4_15225.
Acetyl-CoA => Malonyl-CoA. ATP + Acetyl-CoA + HCO3- <=> ADP + Orthophosphate + Malonyl-CoA (R00742, EC 6.4.1.2). Catalysed by acetyl-CoA carboxylase, biotin carboxylase subunit: ECNIH4_02615; acetyl-CoA carboxylase carboxyl transferase subunit alpha: ECNIH4_18615; acetyl-CoA carboxylase carboxyl transferase subunit beta: ECNIH4_06990; acetyl-CoA carboxylase biotin carboxyl carrier protein: ECNIH4_02620.
Acetyl-CoA => alpha-Isopropylmalate. alpha-Isopropylmalate + CoA <=> Acetyl-CoA + 3-Methyl-2-oxobutanoic acid + H2O (R01213, EC 2.3.3.13). Catalysed by 2-isopropylmalate synthase: ECNIH4_05320, ECNIH4_19210.
Pyruvate <=> (R)-Lactate. (R)-Lactate + Quinone <=> Pyruvate + Hydroquinone (R11591, EC 1.1.5.12). Catalysed by D-lactate dehydrogenase (quinone): ECNIH4_07695.
(R)-Lactate <=> Pyruvate. (R)-Lactate + NAD+ <=> Pyruvate + NADH + H+ (R00704, EC 1.1.1.28). Catalysed by D-lactate dehydrogenase (quinone): ECNIH4_07695; D-lactate dehydrogenase: ECNIH4_12470.
Oxaloacetate <=> Phosphoenolpyruvate. ATP + Oxaloacetate <=> ADP + Phosphoenolpyruvate + CO2 (R00341, EC 4.1.1.49). Catalysed by phosphoenolpyruvate carboxykinase (ATP): ECNIH4_01885.
Phosphoenolpyruvate => Pyruvate. Nucleoside triphosphate + Pyruvate <=> NDP + Phosphoenolpyruvate (R02320, EC 2.7.1.40). Catalysed by pyruvate kinase: ECNIH4_09305, ECNIH4_13235.
(S)-Malate <=> Fumarate. (S)-Malate <=> Fumarate + H2O (R01082, EC 4.2.1.2). Catalysed by fumarate hydratase D: ECNIH4_13205; fumarate hydratase, class I: ECNIH4_08380, ECNIH4_12915; fumarate hydratase, class II: fumC (ECNIH4_12910).
Fumarate => Succinate. Quinone + Succinate <=> Hydroquinone + Fumarate (R02164, EC 1.3.5.1). Catalysed by succinate dehydrogenase flavoprotein subunit: ECNIH4_20850; succinate dehydrogenase iron-sulfur subunit: ECNIH4_20855; succinate dehydrogenase subunit C: ECNIH4_20860; succinate dehydrogenase subunit D: ECNIH4_20865.
(S)-Malate <=> Oxaloacetate. (S)-Malate + FAD <=> Oxaloacetate + FADH2 (R01257, EC 1.1.5.4). Catalysed by malate dehydrogenase (quinone): ECNIH4_07425.
(S)-Lactate => Pyruvate. (S)-Lactate + 2 Ferricytochrome c <=> Pyruvate + 2 Ferrocytochrome c + 2 H+ (R00196, EC 1.1.2.3). Catalysed by L-lactate dehydrogenase (cytochrome): lldD (ECNIH4_00865).
Ethanol <=> Acetaldehyde. Ethanol + NADP+ <=> Acetaldehyde + NADPH + H+ (R00746, EC 1.1.1.2). Catalysed by alcohol/geraniol dehydrogenase (NADP+): ECNIH4_02830.
Acetaldehyde <=> Acetyl-CoA. Acetaldehyde + CoA + NAD+ <=> Acetyl-CoA + NADH + H+ (R00228, EC 1.2.1.10). Catalysed by acetaldehyde dehydrogenase / alcohol dehydrogenase: ECNIH4_10155.
Acetaldehyde <=> Acetate. Acetaldehyde + NAD+ + H2O <=> Acetate + NADH + H+ (R00710, EC 1.2.1.3). Catalysed by aldehyde dehydrogenase (NAD+): ECNIH4_19990.
Acetaldehyde <=> Acetate. Acetaldehyde + NADP+ + H2O <=> Acetate + NADPH + H+ (R00711, EC 1.2.1.-). Catalysed by aldehyde dehydrogenase: ECNIH4_00925.
Ethanol <=> Acetaldehyde. Ethanol + NAD+ <=> Acetaldehyde + NADH + H+ (R00754, EC 1.1.1.1). Catalysed by alcohol dehydrogenase: ECNIH4_16820; S-(hydroxymethyl)glutathione dehydrogenase / alcohol dehydrogenase: ECNIH4_03855, ECNIH4_12025; acetaldehyde dehydrogenase / alcohol dehydrogenase: ECNIH4_10155; alcohol dehydrogenase, propanol-preferring: adhP (ECNIH4_11370).
(R)-S-Lactoylglutathione => (R)-Lactate. (R)-S-Lactoylglutathione + H2O <=> Glutathione + (R)-Lactate (R01736, EC 3.1.2.6). Catalysed by hydroxyacylglutathione hydrolase: ECNIH4_14920.
(R)-Lactaldehyde <=> Methylglyoxal. (R)-Lactaldehyde + NAD+ <=> Methylglyoxal + NADH + H+ (R02527, EC 1.1.1.79). Catalysed by glyoxylate/hydroxypyruvate reductase: ghrA (ECNIH4_14400).
(R)-S-Lactoylglutathione <=> Methylglyoxal. (R)-S-Lactoylglutathione <=> Glutathione + Methylglyoxal (R02530, EC 4.4.1.5). Catalysed by lactoylglutathione lyase: ECNIH4_13100, ECNIH4_11000.

## Other genes on the map
ECNIH4_01045: bifunctional glyoxylate/hydroxypyruvate reductase B [K00090; EC 1.1.1.79, 1.1.1.81, 1.1.1.215]

## Compounds on the reference map, across all species
Pyruvate; Acetyl-CoA; Acetate; Oxaloacetate; Succinate; Formate; Thiamin diphosphate; Phosphoenolpyruvate; Malonyl-CoA; Acetaldehyde; Fumarate; (S)-Malate; (S)-Lactate; Acetyl phosphate; (R)-Lactate; Acetoacetyl-CoA; (S)-Lactaldehyde; Ethanol; Methylglyoxal; (R)-Lactaldehyde; (R)-2-Hydroxybutane-1,2,4-tricarboxylate; (R)-2-Ethylmalate; alpha-Isopropylmalate; Acetylenedicarboxylate; (R)-S-Lactoylglutathione; 2-Hydroxyethylenedicarboxylate; 2-(alpha-Hydroxyethyl)thiamine diphosphate; Acetyl adenylate; 2-Propylmalate; Enzyme N6-(lipoyl)lysine; Enzyme N6-(dihydrolipoyl)lysine; [Dihydrolipoyllysine-residue acetyltransferase] S-acetyldihydrolipoyllysine

## Modules complete in this genome
Phosphate acetyltransferase-acetate kinase pathway, acetyl-CoA => acetate (M00579)
CAM (Crassulacean acid metabolism), dark (M00168)
Pyruvate oxidation, pyruvate => acetyl-CoA (M00307)

## Related pathways
Glycolysis / Gluconeogenesis; Citrate cycle (TCA cycle); Fatty acid biosynthesis; Alanine, aspartate and glutamate metabolism; Glycine, serine and threonine metabolism; Valine, leucine and isoleucine biosynthesis; Lysine biosynthesis; Glyoxylate and dicarboxylate metabolism; Propanoate metabolism; Butanoate metabolism; Nicotinate and nicotinamide metabolism
